1035195.3 (emmamglass/ProbioticsAndWomensHealth): Alanine, aspartate and glutamate metabolism
Organism: Corynebacterium durum F0235
18 reactions and 23 genes.
The model file names no subsystems; reactions are grouped by the subsystem or pathway that their identifiers have in BiGG, VMH, KEGG or MetaCyc, so a group may be only a fragment of its pathway.
The model names genes by KEGG entries, such as cva:CVAR_0958. These are probably homologs, not this organism's own genes.

1. Succinate-Semialdehyde Dehydrogenase (Nad(P)+) (rxn32195_c), EC 1.2.1.16, 1.2.1.79
   4-Oxobutanoate + H2O + NADP <=> NADPH + Succinate + 2 H+  (cytosol)
   Genes: cva:CVAR_0958 or chm:B842_03620 or cmd:B841_00400

2. Succinate-semialdehyde dehydrogenase (rxn31894_c), EC 1.2.1.16, 1.2.1.24
   H2O + NAD + 4-Oxobutanoate <=> NADH + Succinate + 2 H+  (cytosol)
   Genes: cva:CVAR_0958 or chm:B842_03620 or cmd:B841_00400

3. 2-Oxosuccinamate amidohydrolase (rxn24177_c), EC 3.5.1.-, 3.5.1.3
   2-Oxosuccinamate + H2O <=> NH3 + Oxaloacetate  (cytosol)
   Genes: metz:METMT2_0184

4. 2-oxoglutarate-glutamate aminotransferase (rxn30355_c), EC 2.6.1.1
   2-Oxoglutarate + L-Aspartate <=> L-Glutamate + Oxaloacetate  (cytosol)
   Genes: pdl:Pyrde_0918

5. Glutamate-Ammonia Ligase (rxn19836_c), EC 6.3.1.2
   ATP + NH3 + L-Glutamate => ADP + Phosphate + L-Glutamine + H+  (cytosol)
   Genes: caqu:CAQU_08770 or cpeg:CPELA_03555

6. AS (rxn38046_c), EC 6.3.5.4
   H2O + ATP + L-Aspartate + L-Glutamine => PPi + AMP + L-Glutamate + 2 H+ + L-Asparagine  (cytosol)
   Genes: caqu:CAQU_08635

7. Glutamate Dehydrogenase 2 (rxn27887_c), EC 1.4.1.3, 1.4.1.4
   H2O + NADP + L-Glutamate <=> NADPH + NH3 + 2-Oxoglutarate + H+  (cytosol)
   Genes: caz:CARG_06170 or ica:Intca_1645

8. GOGAT (rxn27889_c), EC 1.4.1.13
   NADP + 2 L-Glutamate <=> NADPH + 2-Oxoglutarate + L-Glutamine + H+  (cytosol)
   Genes: ica:Intca_1645

9. ALT (rxn38029_c), EC 2.6.1.2
   2-Oxoglutarate + L-Alanine <=> Pyruvate + L-Glutamate  (cytosol)
   Genes: caqu:CAQU_11515

10. Glucosamine--Fructose-6-Phosphate Aminotransferase (Isomerizing) (rxn32371_c), EC 2.6.1.16
   L-Glutamine + D-fructose-6-phosphate <=> L-Glutamate + D-Glucosamine phosphate  (cytosol)
   Genes: red:roselon_00100 or csp:WM42_0903

11. (S)-1-Pyrroline-5-Carboxylate:Nadp+ Oxidoreductase (rxn33563_c), EC 1.5.1.12
   2 H2O + NADP + 1-Pyrroline-5-carboxylate <=> NADPH + L-Glutamate + H+  (cytosol)
   Genes: ckp:ckrop_0287

12. 1-Pyrroline-5-Carboxylate Dehydrogenase (rxn32901_c), EC 1.5.1.12
   2 H2O + NAD + 1-Pyrroline-5-carboxylate <=> NADH + L-Glutamate + H+  (cytosol)
   Genes: ckp:ckrop_0287

13. 2-Oxoglutaramate amidohydrolase (rxn31885_c), EC 3.5.1.-, 3.5.1.111, 3.5.1.3
   2-Oxoglutaramate + H2O <=> NH3 + 2-Oxoglutarate  (cytosol)
   Genes: metz:METMT2_0184

14. GLUN (rxn30680_c), EC 3.5.1.2, 3.5.1.38, 6.3.5.4
   H2O + L-Glutamine => NH3 + L-Glutamate  (cytosol)
   Genes: haxi:HAALTHF_04080n or caqu:CAQU_06880 or cvt:B843_07535 or nsl:BOX37_12660

15. ASNN (rxn30618_c), EC 3.5.1.1, 3.5.1.38
   L-Asparagine + H2O => L-Aspartate + NH3  (cytosol)
   Genes: cei:CEPID_08280 or slau:SLA_1544

16. ARGSS (rxn27717_c), EC 6.3.4.5
   ATP + L-Aspartate + Citrulline => L-Argininosuccinate + PPi + AMP + 2 H+  (cytosol)
   Genes: caqu:CAQU_05935

17. 2-(Nomega-L-arginino)succinate arginine-lyase (fumarate-forming) (rxn27716_c), EC 4.3.2.1
   L-Argininosuccinate <=> L-Arginine + Fumarate  (cytosol)
   Genes: chm:B842_06245

18. L-Aspartate ammonia-lyase (rxn00347_c), EC 3.5.1.38, 4.3.1.1
   L-Aspartate <=> NH3 + Fumarate  (cytosol)
   Genes: caz:CARG_04840

Genes: cei:CEPID_08280, slau:SLA_1544, caqu:CAQU_08770, cpeg:CPELA_03555, caqu:CAQU_05935, caz:CARG_06170, ica:Intca_1645, caqu:CAQU_08635, haxi:HAALTHF_04080n, caqu:CAQU_06880, cvt:B843_07535, nsl:BOX37_12660, red:roselon_00100, csp:WM42_0903, caqu:CAQU_11515, cva:CVAR_0958, chm:B842_03620, cmd:B841_00400, chm:B842_06245, metz:METMT2_0184, pdl:Pyrde_0918, caz:CARG_04840, ckp:ckrop_0287